AGORA2 Klebsiella pneumoniae UHKPC04: Respiration
Organism: Klebsiella pneumoniae UHKPC04
32 reactions and 19 genes.
Reactions are grouped by the subsystem they have in other AGORA2 strains.

reaction | equation | compartment | EC | gene rule | PMID
ATPS4pp: ATP synthase (four protons for one ATP), periplasmatic | ADP [cytoplasm] + 4 H+ [periplasm] + phosphate [cytoplasm] => ATP [cytoplasm] + H2O [cytoplasm] + 3 H+ [cytoplasm] | several | - | - | -
CYTBDpp: cytochrome oxidase bd (ubiquinol-8: 2 protons), periplasmatic | 2 H+ [cytoplasm] + 0.5 O2 [cytoplasm] + Ubiquinol-8 [cytoplasm] => H2O [cytoplasm] + 2 H+ [periplasm] + Ubiquinone-8 [cytoplasm] | several | - | - | -
FDH2pp: formate dehydrogenase (quinone-8: 2 protons), periplasmatic | Formate [cytoplasm] + 3 H+ [cytoplasm] + Ubiquinone-8 [cytoplasm] => CO2 [cytoplasm] + 2 H+ [periplasm] + Ubiquinol-8 [cytoplasm] | several | - | - | -
FDMO: FMNH2-dependent monooxygenase | Reduced FMN + Isethionic acid + O2 => FMN + glycolaldehyde + H2O + H+ + Sulfite | cytoplasm | 1.14.14.5 | WP_004151832.1 or WP_002898293.1 or HK33_RS19985 or HK33_RS22255 or HK33_RS00690 or WP_002915347.1 | -
FDMO2: FMNH2-dependent monooxygenase (methanesulfonate) | Reduced FMN + methanesulfonate + O2 => formaldehyde + FMN + H2O + H+ + Sulfite | cytoplasm | 1.14.14.34, 1.14.14.5, 1.14.14. | WP_002898293.1 or WP_004151832.1 or HK33_RS19985 or HK33_RS22255 or WP_002915347.1 or HK33_RS00690 | -
FDMO3: FMNH2-dependent monooxygenase (ethanesulfonate) | ethanesulfonate + Reduced FMN + O2 => Acetaldehyde + FMN + H2O + H+ + Sulfite | cytoplasm | - | HK33_RS19985 or WP_004151832.1 or WP_002898293.1 or WP_002915347.1 or HK33_RS00690 or HK33_RS22255 | -
FDMO4: FMNH2-dependent monooxygenase (butanesulfonate) | butanesulfonate + Reduced FMN + O2 => Butanal + FMN + H2O + H+ + Sulfite | cytoplasm | 1.14.14.5 | WP_004151832.1 or WP_002898293.1 or HK33_RS19985 or HK33_RS22255 or HK33_RS00690 or WP_002915347.1 | -
FDMO5: FMN-dependent monooxygenase (hexanesulfonate) | Reduced FMN + hexanesulfonate + O2 => FMN + H2O + H+ + hexanal + Sulfite | cytoplasm | - | HK33_RS19985 or WP_004151832.1 or WP_002898293.1 or HK33_RS00690 or WP_002915347.1 or HK33_RS22255 | -
FDMO6: FMNH2-dependent monooxygenase (sulfoacetate) | Reduced FMN + O2 + sulfoacetate => FMN + glyoxylate + H2O + H+ + Sulfite | cytoplasm | - | WP_002915347.1 or HK33_RS00690 or HK33_RS22255 or HK33_RS19985 or WP_004151832.1 or WP_002898293.1 | -
FE2DH: Fe2 NAD oxidoreductase | 2 Fe2+ + H+ + NAD+ <=> 2 Fe3+ + NADH | cytoplasm | - | HK33_RS21790 | -
FLVRx: flavin reductase (NAD) | H+ + NADH + Riboflavin => NAD+ + Reduced riboflavin | cytoplasm | 1.5.1.36, 1.5.1.41 | HK33_RS24200 | -
FRDO: frdo | Reduced ferredoxin + NADP+ => Oxidized ferredoxin + H+ + NADPH | cytoplasm | 1.18.1.2 | HK33_RS10395 or WP_002922904.1 or WP_002898475.1 | -
HYD1pp: hydrogenase (ubiquinone-8: 2 protons), periplasmatic | Hydrogen [cytoplasm] + 2 H+ [cytoplasm] + Ubiquinone-8 [cytoplasm] => 2 H+ [periplasm] + Ubiquinol-8 [cytoplasm] | several | - | - | -
NADH5: NADH dehydrogenase (ubiquinone-8 ) | H+ + NADH + Ubiquinone-8 => NAD+ + Ubiquinol-8 | cytoplasm | 1.6.5.3 | WP_002900778.1 or HK33_RS20770 | -
NADH6pp: NADH dehydrogenase (ubiquinone-8 & 3.5 protons), periplasmatic | 4.5 H+ [cytoplasm] + NADH [cytoplasm] + Ubiquinone-8 [cytoplasm] => 3.5 H+ [periplasm] + NAD+ [cytoplasm] + Ubiquinol-8 [cytoplasm] | several | - | - | -
NO3R1pp: Nitrate reductase (Ubiquinol-8), periplasmatic | 2 H+ [cytoplasm] + Nitrate [cytoplasm] + Ubiquinol-8 [cytoplasm] => H2O [cytoplasm] + 2 H+ [periplasm] + Nitrite [cytoplasm] + Ubiquinone-8 [cytoplasm] | several | - | - | -
NTRIR2x: nitrite Reductase (NADH) | 5 H+ + 3 NADH + Nitrite => 2 H2O + 3 NAD+ + Ammonium | cytoplasm | 1.7.1.15 | 1284823.3.2391_50.peg or 1284823.3.790_49.peg | -
NTRIR2y: Nitrite reductase (NADP) | 5 H+ + 3 NADPH + Nitrite => 2 H2O + 3 NADP+ + Ammonium | cytoplasm | 1.7.1.4 | 1284823.3.2391_50.peg or 1284823.3.790_49.peg | -
SNG3PQOR: sn-glycerol 3-phosphate:quinone oxidoreductase | Glycerol 3-phosphate + Chinone <=> Dihydroxyacetone phosphate + Hydroquinone | cytoplasm | - | WP_002920554.1 | -
CYOmqpp: Cytochrome oxidase, proton pump (Menaquinol), periplasmatic | 4 H+ [cytoplasm] + Menaquinol 8 [cytoplasm] + 0.5 O2 [cytoplasm] => H2O [cytoplasm] + 4 H+ [periplasm] + Menaquinone 8 [cytoplasm] | several | - | - | -
NADH10: NADH dehydrogenase (menaquinone-8 & 0 protons) | H+ + Menaquinone 8 + NADH => Menaquinol 8 + NAD+ | cytoplasm | 1.6.5.3 | WP_002900778.1 or HK33_RS20770 | -
CYTBD2pp: cytochrome oxidase bd (menaquinol-8: 2 protons), periplasmatic | 2 H+ [cytoplasm] + Menaquinol 8 [cytoplasm] + 0.5 O2 [cytoplasm] => H2O [cytoplasm] + 2 H+ [periplasm] + Menaquinone 8 [cytoplasm] | several | - | - | -
NADH7pp: NADH dehydrogenase (menaquinone-8 & 2 protons), periplasmatic | 3 H+ [cytoplasm] + Menaquinone 8 [cytoplasm] + NADH [cytoplasm] => 2 H+ [periplasm] + Menaquinol 8 [cytoplasm] + NAD+ [cytoplasm] | several | - | - | -
DMSOR1: Dimethyl sulfoxide reductase (Menaquinol 8) | Dimethyl sulfoxide + Menaquinol 8 => Dimethyl sulfide + H2O + Menaquinone 8 | cytoplasm | 1.8.5.3 | (HK33_RS05290 or HK33_RS05285) and unknown gene and HK33_RS24705 | -
DMSORmqpp: Dimethyl sulfoxide reductase (Menaquinol), periplasmatic | Dimethyl sulfoxide [periplasm] + Menaquinol 8 [cytoplasm] => Dimethyl sulfide [periplasm] + H2O [periplasm] + Menaquinone 8 [cytoplasm] | several | - | - | -
NO3R2pp: Nitrate reductase (Menaquinol-8), periplasmatic | 2 H+ [cytoplasm] + Menaquinol 8 [cytoplasm] + Nitrate [cytoplasm] => H2O [cytoplasm] + 2 H+ [periplasm] + Menaquinone 8 [cytoplasm] + Nitrite [cytoplasm] | several | - | - | -
TMAOR1: Trimethylamine N-oxide reductase (menaquinol 8) | H+ + Menaquinol 8 + Trimethylamine N-oxide => H2O + Menaquinone 8 + trimethylamine | cytoplasm | 1.6.6.9 | (HK33_RS05285 or HK33_RS05290) and unknown gene and HK33_RS24705 | -
DMSOR2: Dimethyl sulfoxide reductase (Demethylmenaquinol 8) | 2-Demethylmenaquinol 8 + Dimethyl sulfoxide => 2-Demethylmenaquinone 8 + Dimethyl sulfide + H2O | cytoplasm | 1.8.5.3 | unknown gene and HK33_RS24705 and (HK33_RS05290 or HK33_RS05285) | -
NADH8pp: NADH dehydrogenase (demethylmenaquinone-8 & 2.8 protons), periplasmatic | 2-Demethylmenaquinone 8 [cytoplasm] + 3.8 H+ [cytoplasm] + NADH [cytoplasm] => 2-Demethylmenaquinol 8 [cytoplasm] + 2.8 H+ [periplasm] + NAD+ [cytoplasm] | several | - | - | -
DMSORdmqpp: Dimethyl sulfoxide reductase (2-demethylmenaquinone), periplasmatic | 2-Demethylmenaquinol 8 [cytoplasm] + Dimethyl sulfoxide [periplasm] => 2-Demethylmenaquinone 8 [cytoplasm] + Dimethyl sulfide [periplasm] + H2O [periplasm] | several | - | - | -
NADH9: NADH dehydrogenase (demethylmenaquinone-8 & 0 protons) | 2-Demethylmenaquinone 8 + H+ + NADH => 2-Demethylmenaquinol 8 + NAD+ | cytoplasm | 1.6.5.3 | HK33_RS20770 or WP_002900778.1 | -
TMAOR2: Trimethylamine N-oxide reductase (demethylmenaquinol 8) | 2-Demethylmenaquinol 8 + H+ + Trimethylamine N-oxide => 2-Demethylmenaquinone 8 + H2O + trimethylamine | cytoplasm | 1.6.6.9 | (HK33_RS05290 or HK33_RS05285) and unknown gene and HK33_RS24705 | -